Cardiolipin Biosynthesis CL(a-13:0/i-14:0/16:0/23:0) (PW522717)

Organism: Mus musculus
Category: Metabolic
Propagated by homology from PW396956

Summary
Cardiolipin (CL) is an important component of the inner mitochondrial membrane where it constitutes about 20% of the total lipid composition. It is essential for the optimal function of numerous enzymes that are involved in mitochondrial energy metabolism (Wikipedia). Cardiolipin biosynthesis occurs mainly in the mitochondria, but there also exists an alternative synthesis route for CDP-diacylglycerol that takes place in the endoplasmic reticulum. This second route may supplement this pathway. All membrane-localized enzymes are coloured dark green in the image. First, dihydroxyacetone phosphate (or glycerone phosphate) from glycolysis is used by the cytosolic enzyme glycerol-3-phosphate dehydrogenase [NAD(+)] to synthesize sn-glycerol 3-phosphate. Second, the mitochondrial outer membrane enzyme glycerol-3-phosphate acyltransferase esterifies an acyl-group to the sn-1 position of sn-glycerol 3-phosphate to form 1-acyl-sn-glycerol 3-phosphate (lysophosphatidic acid or LPA). Third, the enzyme 1-acyl-sn-glycerol-3-phosphate acyltransferase converts LPA into phosphatidic acid (PA or 1,2-diacyl-sn-glycerol 3-phosphate) by esterifying an acyl-group to the sn-2 position of the glycerol backbone. PA is then transferred to the inner mitochondrial membrane to continue cardiolipin synthesis. Fourth, magnesium-dependent phosphatidate cytidylyltransferase catalyzes the conversion of PA into CDP-diacylglycerol. Fifth, CDP-diacylglycerol--glycerol-3-phosphate 3-phosphatidyltransferase synthesizes phosphatidylglycerophosphate (PGP). Sixth, phosphatidylglycerophosphatase and protein-tyrosine phosphatase dephosphorylates PGP to form phosphatidylglycerol (PG). Last, cardiolipin synthase catalyzes the synthesis of cardiolipin by transferring a phosphatidyl group from a second CDP-diacylglycerol to PG. It requires a divalent metal cation cofactor.

Reactions among these elements
1. Dihydroxyacetone phosphate + NADH => Glycerol 3-phosphate + NAD; catalyst: Glycerol-3-phosphate dehydrogenase [NAD(+)], cytoplasmic (Gpd1)
2. Anteisotridecanoyl-CoA + Glycerol 3-phosphate => Coenzyme A + LysoPA(a-13:0/0:0); catalyst: Glycerol-3-phosphate acyltransferase
3. LysoPA(a-13:0/0:0) + Isotetradecanoyl-CoA => PA(a-13:0/i-14:0) + Coenzyme A; catalyst: 1-Acyl-sn-glycerol-3-phosphate acyltransferase epsilon
4. Cytidine triphosphate + PA(a-13:0/i-14:0) => Pyrophosphate + CDP-DG(a-13:0/i-14:0); catalyst: Phosphatidate cytidylyltransferase 2
5. CDP-DG(a-13:0/i-14:0) + Glycerol 3-phosphate => PGP(a-13:0/i-14:0) + Cytidine monophosphate; catalyst: CDP-diacylglycerol--glycerol-3-phosphate 3-phosphatidyltransferase, mitochondrial

Proteins
Glycerol-3-phosphate dehydrogenase [NAD(+)], cytoplasmic (Gpd1, P13707); Glycerol-3-phosphate dehydrogenase [NAD(+)], cytoplasmic (Gpd1, Q5DTS5); 1-Acyl-sn-glycerol-3-phosphate acyltransferase epsilon (Agpat5, Q9D1E8); 1-acyl-sn-glycerol-3-phosphate acyltransferase epsilon (Agpat5, Q8CGN6); Phosphatidate cytidylyltransferase 2 (Cds2, Q99L43); Phosphatidate cytidylyltransferase 2 (Cds2, Q6NSU1); CDP-diacylglycerol--glycerol-3-phosphate 3-phosphatidyltransferase, mitochondrial (Pgs1, Q8BHF7); CDP-diacylglycerol--glycerol-3-phosphate 3-phosphatidyltransferase, mitochondrial (Pgs1, Q8R4R7); Phosphatidylglycerophosphatase and protein-tyrosine phosphatase 1 (Ptpmt1, Q66GT5); Phosphatidylglycerophosphatase and protein-tyrosine phosphatase 1 (Ptpmt1, Q9D622); Glycerol-3-phosphate acyltransferase; Cardiolipin synthase

Genes in the diagram
Gpam, Crls1

Metabolites
Anteisotridecanoyl-CoA; CDP-DG(a-13:0/i-14:0); Coenzyme A; Cytidine monophosphate; Cytidine triphosphate; Dihydroxyacetone phosphate; Glycerol 3-phosphate; Hydrogen Ion; Isotetradecanoyl-CoA; LysoPA(a-13:0/0:0); NAD; NADH; PA(a-13:0/i-14:0); PG(16:0/16:0); PGP(a-13:0/i-14:0); Phosphate; Pyrophosphate; Water